One subsystem of myb71 (jotech/gapseq), a genome-scale metabolic model of an organism or community that the file does not name: 14 reactions and 11 genes.

1. L-arogenate hydro-lyase (decarboxylating; L-phenylalanine-forming), EC 4.2.1.51
   H+ + Pretyrosine -> H2O + CO2 + L-Phenylalanine  (cytosol)
   Genes: MYb71_1_15
   KEGG R00691; MetaNetX MNXR95958

2. L-Phenylalanine:2-oxoglutarate aminotransferase, EC 2.6.1.1, 2.6.1.57, 2.6.1.27
   2-Oxoglutarate + L-Phenylalanine <-> L-Glutamate + Phenylpyruvate  (cytosol)
   Genes: MYb71_1_1817 or MYb71_1_2436 or MYb71_2_1224 or MYb71_2_1397 or MYb71_2_759 or MYb71_3_143 or MYb71_3_69
   MetaNetX MNXR102631

3. L-Aspartate:2-oxoglutarate aminotransferase, EC 2.6.1.1, 2.6.1.57, 2.6.1.27
   2-Oxoglutarate + L-Aspartate <-> L-Glutamate + Oxaloacetate  (cytosol)
   Genes: MYb71_1_1817 or MYb71_1_2436 or MYb71_2_1224 or MYb71_2_1397 or MYb71_2_759 or MYb71_3_143 or MYb71_3_69
   KEGG R00355; MetaNetX MNXR96079

4. L-Tryptophan:2-oxoglutarate aminotransferase, EC 2.6.1.1, 2.6.1.57, 2.6.1.27
   2-Oxoglutarate + L-Tryptophan <-> L-Glutamate + Indolepyruvate  (cytosol)
   Genes: MYb71_1_1817 or MYb71_1_2436 or MYb71_2_1224 or MYb71_2_1397 or MYb71_2_759 or MYb71_3_143 or MYb71_3_69
   KEGG R00684; MetaNetX MNXR104947

5. L-Tyrosine:2-oxoglutarate aminotransferase, EC 2.6.1.1, 2.6.1.57, 2.6.1.27
   2-Oxoglutarate + L-Tyrosine <-> L-Glutamate + p-hydroxyphenylpyruvate  (cytosol)
   Genes: MYb71_1_1817 or MYb71_1_2436 or MYb71_2_1224 or MYb71_2_1397 or MYb71_2_759 or MYb71_3_143 or MYb71_3_69
   KEGG R00734; MetaNetX MNXR105000

6. L-Cysteine:2-oxoglutarate aminotransferase, EC 2.6.1.1, 2.6.1.57, 2.6.1.27
   2-Oxoglutarate + L-Cysteine <-> L-Glutamate + Mercaptopyruvate  (cytosol)
   Genes: MYb71_1_1817 or MYb71_1_2436 or MYb71_2_1224 or MYb71_2_1397 or MYb71_2_2145 or MYb71_2_759 or MYb71_3_143 or MYb71_3_69
   KEGG R00895, R00896; MetaNetX MNXR96990

7. L-Cysteate:2-oxoglutarate aminotransferase, EC 2.6.1.1, 2.6.1.57, 2.6.1.27
   2-Oxoglutarate + L-Cysteate <-> L-Glutamate + 3-Sulfopyruvate  (cytosol)
   Genes: MYb71_1_1817 or MYb71_1_2436 or MYb71_2_1224 or MYb71_2_1397 or MYb71_2_759 or MYb71_3_143 or MYb71_3_69
   KEGG R02433; MetaNetX MNXR95161

8. 3-Sulfino-L-alanine:2-oxoglutarate aminotransferase, EC 2.6.1.1, 2.6.1.57, 2.6.1.27
   2-Oxoglutarate + 3-Sulfinoalanine <-> L-Glutamate + 3-Sulfinopyruvate  (cytosol)
   Genes: MYb71_1_1817 or MYb71_1_2436 or MYb71_2_1224 or MYb71_2_1397 or MYb71_2_759 or MYb71_3_143 or MYb71_3_69
   KEGG R02619; MetaNetX MNXR107620

9. 5-Hydroxy-L-tryptophan:2-oxoglutarate aminotransferase, EC 2.6.1.1, 2.6.1.57, 2.6.1.27
   2-Oxoglutarate + 5-Hydroxy-L-tryptophan <-> L-Glutamate + 5-Hydroxyindolepyruvate  (cytosol)
   Genes: MYb71_1_1817 or MYb71_1_2436 or MYb71_2_1224 or MYb71_2_1397 or MYb71_2_759 or MYb71_3_143 or MYb71_3_69
   MetaNetX MNXR107675

10. 2-keto-4-methylthiobutyrate transamination, EC 2.6.1.1, 2.6.1.57, 2.6.1.27
   L-Glutamate + 4-methylthio 2-oxobutyrate <-> 2-Oxoglutarate + L-Methionine  (cytosol)
   Genes: MYb71_1_1817 or MYb71_1_2436 or MYb71_2_1224 or MYb71_2_1397 or MYb71_2_759 or MYb71_3_143 or MYb71_3_69
   KEGG R07396; MetaNetX MNXR95923

11. L-erythro-4-Hydroxyglutamate:2-oxoglutarate aminotransferase, EC 2.6.1.1, 2.6.1.57, 2.6.1.27
   2-Oxoglutarate + (2S,4R)-2-amino-4-hydroxypentanedioate <-> L-Glutamate + (2R)-2-hydroxy-4-oxopentanedioate  (cytosol)
   Genes: MYb71_1_1817 or MYb71_1_2436 or MYb71_2_1224 or MYb71_2_1397 or MYb71_2_759 or MYb71_3_143 or MYb71_3_69

12. L-arogenate:2-oxoglutarate aminotransferase, EC 2.6.1.1, 2.6.1.57, 2.6.1.27
   Oxaloacetate + Pretyrosine <-> L-Aspartate + Prephenate  (cytosol)
   Genes: MYb71_1_1817 or MYb71_1_2436 or MYb71_2_1224 or MYb71_2_1397 or MYb71_2_759 or MYb71_3_143 or MYb71_3_69
   KEGG R01731; MetaNetX MNXR107146

13. prephenate hydro-lyase (decarboxylating; phenylpyruvate-forming), EC 4.2.1.51
   H+ + Prephenate -> H2O + CO2 + Phenylpyruvate  (cytosol)
   Genes: MYb71_1_15
   MetaNetX MNXR103123

14. Chorismate pyruvatemutase, EC 5.4.99.5
   Chorismate -> Prephenate  (cytosol)
   Genes: MYb71_1_1309 or MYb71_1_1423
   KEGG R01715; MetaNetX MNXR96708

Subsystem: L-phenylalanine biosynthesis I